One subsystem of Rhizobium leguminosarum bv. viciae 3841 SEED model (ModelSEED/ProjectNotebooks), a genome-scale metabolic model of Rhizobium johnstonii 3841: 11 reactions and 10 genes.

1. S-Adenosyl-L-methionine:uroporphyrin-III C-methyltransferase, EC 4.99.1.4
   2 H+ + Siroheme ⇌ Sirohydrochlorin + Fe2+  (cytosol)
   Genes: peg.2368

2. S-Adenosyl-L-methionine:uroporphyrin-III C-methyltransferase, EC 1.3.1.76
   NAD + Precorrin 2 ⇌ NADH + H+ + Sirohydrochlorin  (cytosol)
   Genes: (peg.2368) or (peg.2920)

3. Protoporphyrin ferro-lyase, EC 4.99.1.1
   Protoporphyrin + Fe2+ ⇌ Heme + 2 H+  (cytosol)
   Genes: peg.4210

4. Succinyl-CoA:glycine C-succinyl-transferase(decarboxylating), EC 2.3.1.37
   Glycine + H+ + Succinyl-CoA → CoA + CO2 + 5-Aminolevulinate  (cytosol)
   Genes: (peg.4517) or (peg.6972)

5. 5-Aminolevulinate hydro-lyase(adding 5-aminolevulinate and, EC 4.2.1.24
   2 5-Aminolevulinate → 2 H2O + H+ + Porphobilinogen  (cytosol)
   Genes: peg.1687

6. Hydroxymethylbilane hydro-lyase(cyclizing), EC 4.2.1.75
   Hydroxymethylbilane ⇌ H2O + UroporphyrinogenIII  (cytosol)
   Genes: peg.4631

7. Uroporphyrinogen-III carboxy-lyase, EC 4.1.1.37
   4 H+ + UroporphyrinogenIII ⇌ 4 CO2 + CoproporphyrinogenIII  (cytosol)
   Genes: peg.4879

8. Coproporphyrinogen:oxygen oxidoreductase(decarboxylating), EC 1.3.3.3
   O2 + 2 H+ + CoproporphyrinogenIII ⇌ 2 H2O + 2 CO2 + ProtoporphyrinogenIX  (cytosol)
   Genes: peg.3609

9. coproporphyrinogen-III:S-adenosyl-L-methionine, EC 1.3.99.22
   2 S-Adenosyl-L-methionine + CoproporphyrinogenIII ⇌ 2 CO2 + 2 L-Methionine + ProtoporphyrinogenIX + 2 5'-Deoxyadenosine  (cytosol)
   Genes: peg.6990

10. S-Adenosyl-L-methionine:uroporphyrin-III C-methyltransferase, EC 2.1.1.107
   2 S-Adenosyl-L-methionine + UroporphyrinogenIII ⇌ 2 S-Adenosyl-homocysteine + 2 H+ + Precorrin 2  (cytosol)
   Genes: (peg.2368) or (peg.2920)

11. Uroporphyrinogen I carboxy-lyase, EC 4.1.1.37
   4 H+ + UroporphyrinogenI ⇌ 4 CO2 + CoproporphyrinogenI  (cytosol)
   Genes: peg.4879

Subsystem: Heme and Siroheme Biosynthesis